Organism: Rattus norvegicus
Category: Metabolic

Description
A triglyceride (TG, triacylglycerol, TAG, or triacylglyceride) is an ester derived from glycerol and three fatty acids. Triglycerides are the main constituents of body fat in humans and other animals, as well as vegetable fat. They are also present in the blood to enable the bidirectional transference of adipose fat and blood glucose from the liver, and are a major component of human skin oils (Wikipedia). De novo biosynthesis of triglycerides is also known as the phosphatidic acid pathway, and it is mainly associated with the liver and adipose tissue. All membrane-localized enzymes are coloured dark green in the image. First, dihydroxyacetone phosphate (or glycerone phosphate) from glycolysis is used by the cytosolic enzyme glycerol-3-phosphate dehydrogenase [NAD(+)] to synthesize sn-glycerol 3-phosphate. Second, the mitochondrial outer membrane enzyme glycerol-3-phosphate acyltransferase esterifies an acyl-group to the sn-1 position of sn-glycerol 3-phosphate to form 1-acyl-sn-glycerol 3-phosphate (lysophosphatidic acid or LPA). The next three steps are localized to the endoplasmic reticulum membrane. The enzyme 1-acyl-sn-glycerol-3-phosphate acyltransferase converts LPA into phosphatidic acid (1,2-diacyl-sn-glycerol 3-phosphate) by esterifying an acyl-group to the sn-2 position of the glycerol backbone. Next, magnesium-dependent phosphatidate phosphatase catalyzes the conversion of phosphatidic acid into diacylglycerol. Last, the enzyme diacylglycerol O-acyltransferase synthesizes triacylglycerol from diacylglycerol and a fatty acyl-CoA.

Steps
1. NADH + Dihydroxyacetone phosphate + Hydrogen Ion => NAD + Glycerol 3-phosphate; enzyme: Glycerol-3-phosphate dehydrogenase [NAD(+)], cytoplasmic (Gpd1l)
2. Isodocosanoyl-CoA + Glycerol 3-phosphate => Coenzyme A + LPA(i-22:0/0:0); enzyme: Glycerol-3-phosphate acyltransferase 2, mitochondrial (Gpat2)
3. Transport: LPA(i-22:0/0:0) [Mitochondrial Outer Membrane] => LPA(i-22:0/0:0) [Endoplasmic Reticulum Membrane]
4. LPA(i-22:0/0:0) + Isodocosanoyl-CoA => Coenzyme A + PA(i-22:0/i-22:0); enzyme: 1-acylglycerol-3-phosphate O-acyltransferase 1
5. Water + PA(i-22:0/i-22:0) => DG(i-22:0/i-22:0/0:0) + Phosphate; enzyme: Lipin 2
6. Isotetracosanoyl-CoA + DG(i-22:0/i-22:0/0:0) => Coenzyme A + TG(i-22:0/i-22:0/i-24:0); enzyme: Diacylglycerol O-acyltransferase (Dgat1)

Linked pathways
Glycolysis via Dihydroxyacetone phosphate

Proteins
Glycerol-3-phosphate dehydrogenase [NAD(+)] (Gpd1l, D3ZAP9); Glycerol-3-phosphate acyltransferase 2, mitochondrial (Gpat2, D3ZI76); 1-acylglycerol-3-phosphate O-acyltransferase 1; Lipin 2; Diacylglycerol O-acyltransferase 1 (Dgat1, Q9ERM3)

Metabolites
Coenzyme A; DG(i-22:0/i-22:0/0:0); Dihydroxyacetone phosphate; Glycerol 3-phosphate; Hydrogen Ion; Isodocosanoyl-CoA; Isotetracosanoyl-CoA; LPA(i-22:0/0:0); NAD; NADH; PA(i-22:0/i-22:0); Phosphate; TG(i-22:0/i-22:0/i-24:0); Water

Pathway: De Novo Triacylglycerol Biosynthesis TG(i-22:0/i-22:0/i-24:0) (SMP0107969, PW109010)